KBase model GCF_000734015.1: Oxidative Phosphorylation
Organism: Thermodesulfobacterium commune DSM 2178
9 reactions and 12 genes.
The model file names no subsystems; reactions are grouped by the subsystem or pathway that their identifiers have in BiGG, VMH, KEGG or MetaCyc, so a group may be only a fragment of its pathway.

1. hydrogenase (ubiquinone-8: 2 protons) (rxn10118_c0), EC 1.18.99.1
   2 H+ [cytosol] + H2 [cytosol] + Ubiquinone-8 [cytosol] => 2 H+ [extracellular space] + Ubiquinol-8 [cytosol]
   Genes: (HL41_RS04960 and HL41_RS04955) or (HL41_RS07065 and HL41_RS02315)

2. quinone reductase (rxn08976_c0), EC 1.6.5.2, 1.6.5.3
   NADH + H+ + 2-Demethylmenaquinone 8 => NAD + 2-Demethylmenaquinol 8  (cytosol)
   Genes: HL41_RS06920

3. Hydrogenase (Demethylmenaquinone-8: 2 protons) (rxn10117_c0), EC 1.18.99.1
   2 H+ [cytosol] + H2 [cytosol] + 2-Demethylmenaquinone 8 [cytosol] <=> 2 H+ [extracellular space] + 2-Demethylmenaquinol 8 [cytosol]
   Genes: HL41_RS04960 and HL41_RS04955

4. lactate oxidation (rxn08792_c0), EC 1.1.2.3
   L-Lactate + Ubiquinone-8 => Pyruvate + Ubiquinol-8  (cytosol)
   Genes: HL41_RS06985

5. formate dehydrogenase (quinone-8: 2 protons) (rxn10114_c0), EC 1.2.2.1
   Formate [cytosol] + 3 H+ [cytosol] + Ubiquinone-8 [cytosol] => CO2 [cytosol] + 2 H+ [extracellular space] + Ubiquinol-8 [cytosol]
   Genes: HL41_RS08005 and HL41_RS08215 and HL41_RS08210 and HL41_RS08255 and HL41_RS08205

6. NADH dehydrogenase (menaquinone-8 & 0 protons) (rxn08971_c0), EC 1.6.5.3
   NADH + H+ + Menaquinone 8 => NAD + Menaquinol 8  (cytosol)
   Genes: HL41_RS06920

7. cytochrome oxidase bd (menaquinol-8: 2 protons) (rxn10806_c0)
   0.5 O2 [cytosol] + 2 H+ [cytosol] + Menaquinol 8 [cytosol] => H2O [cytosol] + 2 H+ [extracellular space] + Menaquinone 8 [cytosol]
   Genes: HL41_RS02315 or HL41_RS02310

8. L-Lactate dehydrogenase (menaquinone) (rxn08793_c0), EC 1.1.2.3
   L-Lactate + Menaquinone 8 => Pyruvate + Menaquinol 8  (cytosol)
   Genes: HL41_RS06985

9. Hydrogenase (menaquinone8: 2 protons) (rxn10119_c0), EC 1.18.99.1
   2 H+ [cytosol] + H2 [cytosol] + Menaquinone 8 [cytosol] => 2 H+ [extracellular space] + Menaquinol 8 [cytosol]
   Genes: HL41_RS04960 and HL41_RS04955

Genes: HL41_RS04960, HL41_RS04955, HL41_RS07065, HL41_RS02315, HL41_RS06920, HL41_RS06985, HL41_RS08005, HL41_RS08215, HL41_RS08210, HL41_RS08255, HL41_RS08205, HL41_RS02310